One subsystem of KBase model GCF_000026325.1, a genome-scale metabolic model of Escherichia coli UMN026: 113 reactions and 24 genes.
The model file names no subsystems; reactions are grouped by the subsystem or pathway that their identifiers have in BiGG, VMH, KEGG or MetaCyc, so a group may be only a fragment of its pathway.

1. Lysophospholipase L1 (2-acylglycerophosphoethanolamine, n-C16:1) (periplasm), EC 3.1.1.5
   H2O + 1-Acyl-sn-glycero-3-phosphoethanolamine hexadec-9-enoyl ⇌ H+ + Glycerophosphoethanolamine + hexadecenoate  (cytosol)
   Genes: ECUMN_4351

2. Lysophospholipase L2 (2-acylglycerophosphoethanolamine, n-C12:0), EC 3.1.1.5
   H2O + 2-Acyl-sn-glycero-3-phosphoethanolamine dodecanoyl ⇌ H+ + Glycerophosphoethanolamine + ddca  (cytosol)
   Genes: ECUMN_4351

3. Lysophospholipase L1 (2-acylglycerophosphoethanolamine, n-C18:1) (periplasm), EC 3.1.1.5
   H2O + L-2-Lysophosphatidylethanolamine ⇌ H+ + Glycerophosphoethanolamine + octadecenoate  (cytosol)
   Genes: ECUMN_4351

4. Lysophospholipase L2 (2-acylglycerophosphoethanolamine, n-C16:0), EC 3.1.1.5
   H2O + 2-Acyl-sn-glycero-3-phosphoethanolamine (n-C16:0) ⇌ H+ + Palmitate + Glycerophosphoethanolamine  (cytosol)
   Genes: ECUMN_4351

5. Lysophospholipase L1 (2-acylglycerophosphotidate, n-C16:0) (periplasm), EC 3.1.1.5
   H2O + 1-hexadecanoyl-sn-glycerol 3-phosphate ⇌ 2 H+ + Glycerol-3-phosphate + Palmitate  (cytosol)
   Genes: ECUMN_4351

6. Lysophospholipase L2 (2-acylglycerophosphotidate, n-C12:0), EC 3.1.1.5
   H2O + 2-dodecanoyl-sn-glycerol 3-phosphate ⇌ 2 H+ + Glycerol-3-phosphate + ddca  (cytosol)
   Genes: ECUMN_4351

7. Lysophospholipase L1 (2-acylglycerophosphotidate, n-C12:0) (periplasm), EC 3.1.1.5
   H2O + 1-dodecanoyl-sn-glycerol 3-phosphate ⇌ H+ + Glycerol-3-phosphate + ddca  (cytosol)
   Genes: ECUMN_4351

8. Lysophospholipase L2 (2-acylglycerophosphotidate, n-C18:1), EC 3.1.1.5
   H2O + 2-octadec-11-enoyl-sn-glycerol 3-phosphate ⇌ 2 H+ + Glycerol-3-phosphate + octadecenoate  (cytosol)
   Genes: ECUMN_4351

9. Lysophospholipase L1 (2-acylglycerophosphotidate, n-C18:1) (periplasm), EC 3.1.1.5
   H2O + 1-octadec-11-enoyl-sn-glycerol 3-phosphate ⇌ 2 H+ + Glycerol-3-phosphate + octadecenoate  (cytosol)
   Genes: ECUMN_4351

10. sn-Glycerol-3-phosphate:NADP+ 2-oxidoreductase, EC 1.1.1.94
   NADP + Glycerol-3-phosphate ⇌ NADPH + H+ + Glycerone-phosphate  (cytosol)
   Genes: ECUMN_4125

11. sn-Glycerol-3-phosphate:NAD+ 2-oxidoreductase, EC 1.1.1.8, 1.1.1.94
   NAD + Glycerol-3-phosphate ⇌ NADH + H+ + Glycerone-phosphate  (cytosol)
   Genes: ECUMN_4125

12. sn-Glycerol-3-phosphate:(acceptor) 2-oxidoreductase, EC 1.1.5.3, 1.1.99.5
   FAD + H+ + Glycerol-3-phosphate ⇌ Glycerone-phosphate + FADH2  (cytosol)
   Genes: ECUMN_2582 or ECUMN_3884 or ECUMN_2581

13. glycerol-3-phosphate acyltransferase (C18:0), EC 2.3.1.15
   H+ + Glycerol-3-phosphate + Octadecanoyl-ACP → ACP + 1-octadecanoyl-sn-glycerol 3-phosphate  (cytosol)
   Genes: ECUMN_4575 or (ECUMN_1265 and ECUMN_3542)

14. Lysophospholipase L1 (2-acylglycerophosphotidate, n-C18:0) (periplasm), EC 3.1.1.5
   H2O + 1-octadecanoyl-sn-glycerol 3-phosphate ⇌ H+ + Glycerol-3-phosphate + ocdca  (cytosol)
   Genes: ECUMN_4351

15. Phosphatidylglycerol synthase (n-C16:0), EC 2.7.8.5
   Glycerol-3-phosphate + CDP-1,2-dihexadecanoylglycerol ⇌ CMP + Phosphatidylglycerophosphate dihexadecanoyl  (cytosol)
   Genes: ECUMN_2204 and ECUMN_1654

16. phosphatidylglycerol phosphate phosphatase (n-C16:0), EC 3.1.3.27
   H2O + Phosphatidylglycerophosphate dihexadecanoyl → Phosphate + H+ + Phosphatidylglycerol dihexadecanoyl  (cytosol)
   Genes: ECUMN_0456 or ECUMN_1580

17. Phosphatidylglycerol synthase (n-C18:1), EC 2.7.8.5
   Glycerol-3-phosphate + CDP-1,2-dioctadec-11-enoylglycerol ⇌ CMP + Phosphatidylglycerophosphate dioctadec-11-enoyl  (cytosol)
   Genes: ECUMN_2204 and ECUMN_1654

18. phosphatidylglycerol phosphate phosphatase (n-C18:1), EC 3.1.3.27
   H2O + Phosphatidylglycerophosphate dioctadec-11-enoyl → Phosphate + H+ + Phosphatidylglycerol dioctadec-11-enoyl  (cytosol)
   Genes: ECUMN_0456 or ECUMN_1580

19. Lysophospholipase L2 (2-acylglycerophosphotidate, n-C18:0), EC 3.1.1.5
   H2O + 2-octadecanoyl-sn-glycerol 3-phosphate ⇌ 2 H+ + Glycerol-3-phosphate + ocdca  (cytosol)
   Genes: ECUMN_4351

20. Lysophospholipase L2 (2-acylglycerophosphotidate, n-C16:1), EC 3.1.1.5
   H2O + 2-hexadec-9-enoyl-sn-glycerol 3-phosphate ⇌ 2 H+ + Glycerol-3-phosphate + hexadecenoate  (cytosol)
   Genes: ECUMN_4351

21. glycerol-3-phosphate acyltransferase (C12:0), EC 2.3.1.15
   Glycerol-3-phosphate + Dodecanoyl-ACP → ACP + 1-dodecanoyl-sn-glycerol 3-phosphate  (cytosol)
   Genes: ECUMN_4575 or (ECUMN_1265 and ECUMN_3542)

22. 1-tetradecanoyl-sn-glycerol 3-phosphate O-acyltransferase (n-C12:0), EC 2.3.1.51
   H+ + Dodecanoyl-ACP + 1-dodecanoyl-sn-glycerol 3-phosphate → ACP + 1,2-didodecanoyl-sn-glycerol 3-phosphate  (cytosol)
   Genes: ECUMN_3501

23. CDP-diacylglycerol synthetase (n-C12:0), EC 2.7.7.41
   CTP + 1,2-didodecanoyl-sn-glycerol 3-phosphate ⇌ PPi + H+ + CDP-1,2-didodecanoylglycerol  (cytosol)
   Genes: ECUMN_0172 and ECUMN_1655

24. Phosphatidylserine syntase (n-C12:0), EC 2.7.8.8
   L-Serine + CDP-1,2-didodecanoylglycerol → CMP + 2 H+ + phosphatidylserine didodecanoyl  (cytosol)
   Genes: ECUMN_2911

25. Phosphatidylserine decarboxylase (n-C12:0), EC 4.1.1.65
   2 H+ + phosphatidylserine didodecanoyl ⇌ CO2 + phosphatidylethanolamine didodecanoyl  (cytosol)
   Genes: ECUMN_4694

26. CDP-Diacylglycerol pyrophostatase (n-C12:0), EC 3.6.1.26
   H2O + CDP-1,2-didodecanoylglycerol → CMP + H+ + 1,2-didodecanoyl-sn-glycerol 3-phosphate  (cytosol)
   Genes: ECUMN_4446

27. diacylglycerol kinase (n-C12:0), EC 2.7.1.107
   ATP + 1,2-Diacyl-sn-glycerol didodecanoyl ⇌ ADP + 1,2-didodecanoyl-sn-glycerol 3-phosphate  (cytosol)
   Genes: ECUMN_4576

28. Phosphatidylglycerol synthase (n-C12:0), EC 2.7.8.5
   Glycerol-3-phosphate + CDP-1,2-didodecanoylglycerol ⇌ CMP + Phosphatidylglycerophosphate didodecanoyl  (cytosol)
   Genes: ECUMN_2204 and ECUMN_1654

29. phosphatidylglycerol phosphate phosphatase (n-C14:0), EC 3.1.3.27
   H2O + Phosphatidylglycerophosphate didodecanoyl → Phosphate + H+ + Phosphatidylglycerol didodecanoyl  (cytosol)
   Genes: ECUMN_0456 or ECUMN_1580

30. Phosphatidylglycerol synthase (n-C18:0), EC 2.7.8.5
   Glycerol-3-phosphate + CDP-1,2-dioctadecanoylglycerol ⇌ CMP + Phosphatidylglycerophosphate dioctadecanoyl  (cytosol)
   Genes: ECUMN_2204 and ECUMN_1654

31. phosphatidylglycerol phosphate phosphatase (n-C18:0), EC 3.1.3.27
   H2O + Phosphatidylglycerophosphate dioctadecanoyl → Phosphate + H+ + Phosphatidylglycerol dioctadecanoyl  (cytosol)
   Genes: ECUMN_0456 or ECUMN_1580

32. Lysophospholipase L2 (2-acylglycerophosphotidate, n-C16:0), EC 3.1.1.5
   H2O + 2-hexadecanoyl-sn-glycerol 3-phosphate ⇌ 2 H+ + Glycerol-3-phosphate + Palmitate  (cytosol)
   Genes: ECUMN_4351

33. glycerol-3-phosphate acyltransferase (C14:0), EC 2.3.1.15
   Glycerol-3-phosphate + Myristoyl-ACP → ACP + 1-tetradecanoyl-sn-glycerol 3-phosphate  (cytosol)
   Genes: ECUMN_4575 or (ECUMN_1265 and ECUMN_3542)

34. 1-tetradecanoyl-sn-glycerol 3-phosphate O-acyltransferase (n-C14:0), EC 2.3.1.51
   H+ + Myristoyl-ACP + 1-tetradecanoyl-sn-glycerol 3-phosphate → ACP + 1,2-ditetradecanoyl-sn-glycerol 3-phosphate  (cytosol)
   Genes: ECUMN_3501

35. CDP-diacylglycerol synthetase (n-C14:0), EC 2.7.7.41
   CTP + 1,2-ditetradecanoyl-sn-glycerol 3-phosphate ⇌ PPi + H+ + CDP-1,2-ditetradecanoylglycerol  (cytosol)
   Genes: ECUMN_0172 and ECUMN_1655

36. Phosphatidylserine syntase (n-C14:0), EC 2.7.8.8
   L-Serine + CDP-1,2-ditetradecanoylglycerol → CMP + 2 H+ + phosphatidylserine ditetradecanoyl  (cytosol)
   Genes: ECUMN_2911

37. Phosphatidylserine decarboxylase (n-C14:0), EC 4.1.1.65
   2 H+ + phosphatidylserine ditetradecanoyl ⇌ CO2 + phosphatidylethanolamine ditetradecanoyl  (cytosol)
   Genes: ECUMN_4694

38. CDP-Diacylglycerol pyrophostatase (n-C14:0), EC 3.6.1.26
   H2O + CDP-1,2-ditetradecanoylglycerol → CMP + H+ + 1,2-ditetradecanoyl-sn-glycerol 3-phosphate  (cytosol)
   Genes: ECUMN_4446

39. diacylglycerol kinase (n-C14:0), EC 2.7.1.107
   ATP + 1,2-Diacyl-sn-glycerol ditetradecanoyl ⇌ ADP + 1,2-ditetradecanoyl-sn-glycerol 3-phosphate  (cytosol)
   Genes: ECUMN_4576

40. Phosphatidylglycerol synthase (n-C14:0), EC 2.7.8.5
   Glycerol-3-phosphate + CDP-1,2-ditetradecanoylglycerol ⇌ CMP + Phosphatidylglycerophosphate ditetradecanoyl  (cytosol)
   Genes: ECUMN_2204 and ECUMN_1654

41. phosphatidylglycerol phosphate phosphatase (n-C14:0), EC 3.1.3.27
   H2O + Phosphatidylglycerophosphate ditetradecanoyl → Phosphate + H+ + Phosphatidylglycerol ditetradecanoyl  (cytosol)
   Genes: ECUMN_0456 or ECUMN_1580

42. Lysophospholipase L1 (2-acylglycerophosphotidate, n-C14:0) (periplasm), EC 3.1.1.5
   H2O + 1-tetradecanoyl-sn-glycerol 3-phosphate ⇌ H+ + Glycerol-3-phosphate + Myristic acid  (cytosol)
   Genes: ECUMN_4351

43. glycerol-3-phosphate acyltransferase (C18:1), EC 2.3.1.15
   2 H+ + Glycerol-3-phosphate + Octadecenoyl-ACP → ACP + 1-octadec-11-enoyl-sn-glycerol 3-phosphate  (cytosol)
   Genes: ECUMN_4575 or (ECUMN_1265 and ECUMN_3542)

44. 1-octadec-7-enoyl-sn-glycerol 3-phosphate O-acyltransferase (n-C18:1), EC 2.3.1.51
   H+ + Octadecenoyl-ACP + 1-octadec-11-enoyl-sn-glycerol 3-phosphate → ACP + 1,2-dioctadec-11-enoyl-sn-glycerol 3-phosphate  (cytosol)
   Genes: ECUMN_3501

45. diacylglycerol kinase (n-C18:1), EC 2.7.1.107
   ATP + 1,2-Diacyl-sn-glycerol dioctadec-11-enoyl ⇌ ADP + 1,2-dioctadec-11-enoyl-sn-glycerol 3-phosphate  (cytosol)
   Genes: ECUMN_4576

46. CDP-diacylglycerol synthetase (n-C18:1), EC 2.7.7.41
   CTP + 1,2-dioctadec-11-enoyl-sn-glycerol 3-phosphate ⇌ PPi + H+ + CDP-1,2-dioctadec-11-enoylglycerol  (cytosol)
   Genes: ECUMN_0172 and ECUMN_1655

47. CDP-Diacylglycerol pyrophostatase (n-C18:1), EC 3.6.1.26
   H2O + CDP-1,2-dioctadec-11-enoylglycerol → CMP + H+ + 1,2-dioctadec-11-enoyl-sn-glycerol 3-phosphate  (cytosol)
   Genes: ECUMN_4446

48. Phosphatidylserine syntase (n-C18:1), EC 2.7.8.8
   L-Serine + CDP-1,2-dioctadec-11-enoylglycerol → CMP + 2 H+ + phosphatidylserine dioctadec-11-enoyl  (cytosol)
   Genes: ECUMN_2911

49. Phosphatidylserine decarboxylase (n-C18:1), EC 4.1.1.65
   2 H+ + phosphatidylserine dioctadec-11-enoyl ⇌ CO2 + phosphatidylethanolamine dioctadec-11-enoyl  (cytosol)
   Genes: ECUMN_4694

50. Phosphatidylglycerol synthase (n-C14:1), EC 2.7.8.5
   Glycerol-3-phosphate + CDP-1,2-ditetradec-7-enoylglycerol ⇌ CMP + Phosphatidylglycerophosphate ditetradec-7-enoyl  (cytosol)
   Genes: ECUMN_2204 and ECUMN_1654

51. phosphatidylglycerol phosphate phosphatase (n-C14:1), EC 3.1.3.27
   H2O + Phosphatidylglycerophosphate ditetradec-7-enoyl → Phosphate + H+ + Phosphatidylglycerol ditetradec-7-enoyl  (cytosol)
   Genes: ECUMN_0456 or ECUMN_1580

52. CTP:sn-glycerol-3-phosphate cytidylyltransferase, EC 2.7.7.39
   CTP + Glycerol-3-phosphate ⇌ PPi + CDPglycerol  (cytosol)
   Genes: ECUMN_0264

53. Lysophospholipase L2 (2-acylglycerophosphotidate, n-C14:0), EC 3.1.1.5
   H2O + 2-tetradecanoyl-sn-glycerol 3-phosphate ⇌ 2 H+ + Glycerol-3-phosphate + Myristic acid  (cytosol)
   Genes: ECUMN_4351

54. glycerol-3-phosphate acyltransferase (C14:1), EC 2.3.1.15
   2 H+ + Glycerol-3-phosphate + Tetradecenoyl-ACP → ACP + 1-tetradec-7-enoyl-sn-glycerol 3-phosphate  (cytosol)
   Genes: ECUMN_4575 or (ECUMN_1265 and ECUMN_3542)

55. Lysophospholipase L1 (2-acylglycerophosphotidate, n-C14:1) (periplasm), EC 3.1.1.5
   H2O + 1-tetradec-7-enoyl-sn-glycerol 3-phosphate → 2 H+ + Glycerol-3-phosphate + tetradecenoate  (cytosol)
   Genes: ECUMN_4351

56. glycerol-3-phosphate acyltransferase (C16:1), EC 2.3.1.15
   2 H+ + Glycerol-3-phosphate + Hexadecenoyl-ACP → ACP + 1-hexadec-9-enoyl-sn-glycerol 3-phosphate  (cytosol)
   Genes: ECUMN_4575 or (ECUMN_1265 and ECUMN_3542)

57. 1-hexadec-7-enoyl-sn-glycerol 3-phosphate O-acyltransferase (n-C16:1), EC 2.3.1.51
   H+ + Hexadecenoyl-ACP + 1-hexadec-9-enoyl-sn-glycerol 3-phosphate → ACP + 1,2-dihexadec-9-enoyl-sn-glycerol 3-phosphate  (cytosol)
   Genes: ECUMN_3501

58. CDP-diacylglycerol synthetase (n-C16:1), EC 2.7.7.41
   CTP + 1,2-dihexadec-9-enoyl-sn-glycerol 3-phosphate ⇌ PPi + H+ + CDP-1,2-dihexadec-9-enoylglycerol  (cytosol)
   Genes: ECUMN_0172 and ECUMN_1655

59. Phosphatidylserine syntase (n-C16:1), EC 2.7.8.8
   L-Serine + CDP-1,2-dihexadec-9-enoylglycerol → CMP + 2 H+ + phosphatidylserine dihexadec-9-enoyl  (cytosol)
   Genes: ECUMN_2911

60. Phosphatidylserine decarboxylase (n-C16:1), EC 4.1.1.65
   2 H+ + phosphatidylserine dihexadec-9-enoyl ⇌ CO2 + phosphatidylethanolamine dihexadec-9enoyl  (cytosol)
   Genes: ECUMN_4694

61. CDP-Diacylglycerol pyrophostatase (n-C16:1), EC 3.6.1.26
   H2O + CDP-1,2-dihexadec-9-enoylglycerol → CMP + H+ + 1,2-dihexadec-9-enoyl-sn-glycerol 3-phosphate  (cytosol)
   Genes: ECUMN_4446

62. diacylglycerol kinase (n-C16:1), EC 2.7.1.107
   ATP + 1,2-Diacyl-sn-glycerol dihexadec-9-enoyl ⇌ ADP + 1,2-dihexadec-9-enoyl-sn-glycerol 3-phosphate  (cytosol)
   Genes: ECUMN_4576

63. Phosphatidylglycerol synthase (n-C16:1), EC 2.7.8.5
   Glycerol-3-phosphate + CDP-1,2-dihexadec-9-enoylglycerol ⇌ CMP + Phosphatidylglycerophosphate dihexadec-9-enoyl  (cytosol)
   Genes: ECUMN_2204 and ECUMN_1654

64. phosphatidylglycerol phosphate phosphatase (n-C16:1), EC 3.1.3.27
   H2O + Phosphatidylglycerophosphate dihexadec-9-enoyl → Phosphate + H+ + Phosphatidylglycerol dihexadec-9-enoyl  (cytosol)
   Genes: ECUMN_0456 or ECUMN_1580

65. Lysophospholipase L1 (2-acylglycerophosphotidate, n-C16:1) (periplasm), EC 3.1.1.5
   H2O + 1-hexadec-9-enoyl-sn-glycerol 3-phosphate ⇌ 2 H+ + Glycerol-3-phosphate + hexadecenoate  (cytosol)
   Genes: ECUMN_4351

66. glycerol-3-phosphate acyltransferase (C16:0), EC 2.3.1.15
   2 H+ + Glycerol-3-phosphate + Palmitoyl-ACP → ACP + 1-hexadecanoyl-sn-glycerol 3-phosphate  (cytosol)
   Genes: ECUMN_4575 or (ECUMN_1265 and ECUMN_3542)

67. 1-hexadecanoyl-sn-glycerol 3-phosphate O-acyltransferase (n-C16:0), EC 2.3.1.51
   H+ + Palmitoyl-ACP + 1-hexadecanoyl-sn-glycerol 3-phosphate → ACP + 1,2-dihexadecanoyl-sn-glycerol 3-phosphate  (cytosol)
   Genes: ECUMN_3501

68. diacylglycerol kinase (n-C16:0), EC 2.7.1.107
   ATP + 1,2-Diacyl-sn-glycerol dihexadecanoyl ⇌ ADP + 1,2-dihexadecanoyl-sn-glycerol 3-phosphate  (cytosol)
   Genes: ECUMN_4576

69. CDP-diacylglycerol synthetase (n-C16:0), EC 2.7.7.41
   CTP + 1,2-dihexadecanoyl-sn-glycerol 3-phosphate ⇌ PPi + H+ + CDP-1,2-dihexadecanoylglycerol  (cytosol)
   Genes: ECUMN_0172 and ECUMN_1655

70. CDP-Diacylglycerol pyrophostatase (n-C16:0), EC 3.6.1.26
   H2O + CDP-1,2-dihexadecanoylglycerol → CMP + H+ + 1,2-dihexadecanoyl-sn-glycerol 3-phosphate  (cytosol)
   Genes: ECUMN_4446

71. Phosphatidylserine syntase (n-C16:0), EC 2.7.8.8
   L-Serine + CDP-1,2-dihexadecanoylglycerol → CMP + 2 H+ + phosphatidylserine dihexadecanoyl  (cytosol)
   Genes: ECUMN_2911

72. Phosphatidylserine decarboxylase (n-C16:0), EC 4.1.1.65
   2 H+ + phosphatidylserine dihexadecanoyl ⇌ CO2 + phosphatidylethanolamine dihexadecanoyl  (cytosol)
   Genes: ECUMN_4694

73. Lysophospholipase L1 (2-acylglycerophosphoglycerol, n-C16:1) (periplasm), EC 3.1.1.5
   H2O + 1-Acyl-sn-glycero-3-phosphoglycerol hexadec-9-enoyl ⇌ H+ + Glycerophosphoglycerol + hexadecenoate  (cytosol)
   Genes: ECUMN_4351

74. Glycerophosphodiester phosphodiesterase (Glycerophosphoglycerol), EC 3.1.4.46
   H2O + Glycerophosphoglycerol → H+ + Glycerol-3-phosphate + Glycerol  (cytosol)
   Genes: ECUMN_3911 or ECUMN_2579

75. Lysophospholipase L2 (2-acylglycerophosphoglycerol, n-C12:0), EC 3.1.1.5
   H2O + 2-Acyl-sn-glycero-3-phosphoglycerol dodecanoyl ⇌ H+ + ddca + Glycerophosphoglycerol  (cytosol)
   Genes: ECUMN_4351

76. Lysophospholipase L1 (2-acylglycerophosphoethanolamine, n-C12:0) (periplasm), EC 3.1.1.5
   H2O + 1-Acyl-sn-glycero-3-phosphoethanolamine dodecanoyl ⇌ H+ + Glycerophosphoethanolamine + ddca  (cytosol)
   Genes: ECUMN_4351

77. Lysophospholipase L2 (2-acylglycerophosphoethanolamine, n-C18:1), EC 3.1.1.5
   H2O + 2-Acyl-sn-glycero-3-phosphoethanolamine octadec-11-enoyl ⇌ H+ + Glycerophosphoethanolamine + octadecenoate  (cytosol)
   Genes: ECUMN_4351

78. Lysophospholipase L2 (2-acylglycerophosphoethanolamine, n-C14:0), EC 3.1.1.5
   H2O + 2-Acyl-sn-glycero-3-phosphoethanolamine tetradecanoyl ⇌ H+ + Glycerophosphoethanolamine + Myristic acid  (cytosol)
   Genes: ECUMN_4351

79. Lysophospholipase L2 (2-acylglycerophosphoethanolamine, n-C18:0), EC 3.1.1.5
   H2O + 2-Acyl-sn-glycero-3-phosphoethanolamine (n-C18:0) ⇌ H+ + Glycerophosphoethanolamine + ocdca  (cytosol)
   Genes: ECUMN_4351

80. Lysophospholipase L1 (2-acylglycerophosphoethanolamine, n-C14:0) (periplasm), EC 3.1.1.5
   H2O + 1-Acyl-sn-glycero-3-phosphoethanolamine tetradecanoyl ⇌ H+ + Glycerophosphoethanolamine + Myristic acid  (cytosol)
   Genes: ECUMN_4351

81. sn-Glycero-3-phosphoethanolamine glycerophosphohydrolase, EC 3.1.4.2, 3.1.4.46
   H2O + Glycerophosphoethanolamine → H+ + Glycerol-3-phosphate + Aminoethanol  (cytosol)
   Genes: ECUMN_3911 or ECUMN_2579

82. ethanolamine ammonia-lyase (acetaldehyde-forming), EC 4.3.1.7
   Aminoethanol → NH3 + Acetaldehyde  (cytosol)
   Genes: ECUMN_2762 or ECUMN_2761

83. Lysophospholipase L1 (2-acylglycerophosphoethanolamine, n-C16:0) (periplasm), EC 3.1.1.5
   H2O + 1-Acyl-sn-glycero-3-phosphoethanolamine hexadecanoyl ⇌ H+ + Palmitate + Glycerophosphoethanolamine  (cytosol)
   Genes: ECUMN_4351

84. Lysophospholipase L1 (2-acylglycerophosphoglycerol, n-C16:0) (periplasm), EC 3.1.1.5
   H2O + 1-Acyl-sn-glycero-3-phosphoglycerol hexadecanoyl ⇌ H+ + Palmitate + Glycerophosphoglycerol  (cytosol)
   Genes: ECUMN_4351

85. Lysophospholipase L2 (2-acylglycerophosphoglycerol, n-C16:0), EC 3.1.1.5
   H2O + 2-Acyl-sn-glycero-3-phosphoglycerol hexadecanoyl ⇌ H+ + Palmitate + Glycerophosphoglycerol  (cytosol)
   Genes: ECUMN_4351

86. Lysophospholipase L1 (2-acylglycerophosphoglycerol, n-C18:0) (periplasm), EC 3.1.1.5
   H2O + 1-Acyl-sn-glycero-3-phosphoglycerol octadecanoyl ⇌ H+ + ocdca + Glycerophosphoglycerol  (cytosol)
   Genes: ECUMN_4351

87. Lysophospholipase L2 (2-acylglycerophosphoglycerol, n-C18:0), EC 3.1.1.5
   H2O + 2-Acyl-sn-glycero-3-phosphoglycerol octadecanoyl ⇌ H+ + ocdca + Glycerophosphoglycerol  (cytosol)
   Genes: ECUMN_4351

88. Lysophospholipase L1 (2-acylglycerophosphoglycerol, n-C14:1) (periplasm), EC 3.1.1.5
   H2O + 1-Acyl-sn-glycero-3-phosphoglycerol tetradec-7-enoyl ⇌ H+ + Glycerophosphoglycerol + tetradecenoate  (cytosol)
   Genes: ECUMN_4351

89. Lysophospholipase L2 (2-acylglycerophosphoglycerol, n-C14:0), EC 3.1.1.5
   H2O + 2-Acyl-sn-glycero-3-phosphoglycerol tetradecanoyl ⇌ H+ + Glycerophosphoglycerol + Myristic acid  (cytosol)
   Genes: ECUMN_4351

90. Lysophospholipase L2 (2-acylglycerophosphoglycerol, n-C18:1), EC 3.1.1.5
   H2O + 2-Acyl-sn-glycero-3-phosphoglycerol octadec-11-enoyl ⇌ H+ + Glycerophosphoglycerol + octadecenoate  (cytosol)
   Genes: ECUMN_4351

91. Lysophospholipase L1 (2-acylglycerophosphoglycerol, n-C12:0) (periplasm), EC 3.1.1.5
   H2O + 1-Acyl-sn-glycero-3-phosphoglycerol dodecanoyl ⇌ H+ + ddca + Glycerophosphoglycerol  (cytosol)
   Genes: ECUMN_4351

92. Lysophospholipase L1 (2-acylglycerophosphoglycerol, n-C14:0) (periplasm), EC 3.1.1.5
   H2O + 1-Acyl-sn-glycero-3-phosphoglycerol tetradecanoyl ⇌ H+ + Glycerophosphoglycerol + Myristic acid  (cytosol)
   Genes: ECUMN_4351

93. Lysophospholipase L1 (2-acylglycerophosphoglycerol, n-C18:1) (periplasm), EC 3.1.1.5
   H2O + 1-Acyl-sn-glycero-3-phosphoglycerol octadec-11-enoyl ⇌ H+ + Glycerophosphoglycerol + octadecenoate  (cytosol)
   Genes: ECUMN_4351

94. Lysophospholipase L2 (2-acylglycerophosphoglycerol, n-C16:1), EC 3.1.1.5
   H2O + 2-Acyl-sn-glycero-3-phosphoglycerol hexadec-9-enoyl ⇌ H+ + Glycerophosphoglycerol + hexadecenoate  (cytosol)
   Genes: ECUMN_4351

95. Lysophospholipase L2 (2-acylglycerophosphoethanolamine, n-C16:1), EC 3.1.1.5
   H2O + 2-Acyl-sn-glycero-3-phosphoethanolamine hexadec-9-enoyl ⇌ H+ + Glycerophosphoethanolamine + hexadecenoate  (cytosol)
   Genes: ECUMN_4351

96. Lysophospholipase L1 (2-acylglycerophosphoethanolamine, n-C14:1) (periplasm), EC 3.1.1.5
   H2O + 1-Acyl-sn-glycero-3-phosphoethanolamine tetradec-7-enoyl ⇌ H+ + Glycerophosphoethanolamine + tetradecenoate  (cytosol)
   Genes: ECUMN_4351

97. 1-tetradec-7-enoyl-sn-glycerol 3-phosphate O-acyltransferase (n-C14:1), EC 2.3.1.51
   H+ + Tetradecenoyl-ACP + 1-tetradec-7-enoyl-sn-glycerol 3-phosphate → ACP + 1,2-ditetradec-7-enoyl-sn-glycerol 3-phosphate  (cytosol)
   Genes: ECUMN_3501

98. diacylglycerol kinase (n-C14:1), EC 2.7.1.107
   ATP + 1,2-Diacyl-sn-glycerol ditetradec-7-enoyl ⇌ ADP + 1,2-ditetradec-7-enoyl-sn-glycerol 3-phosphate  (cytosol)
   Genes: ECUMN_4576

99. CDP-diacylglycerol synthetase (n-C14:1), EC 2.7.7.41
   CTP + 1,2-ditetradec-7-enoyl-sn-glycerol 3-phosphate ⇌ PPi + H+ + CDP-1,2-ditetradec-7-enoylglycerol  (cytosol)
   Genes: ECUMN_0172 and ECUMN_1655

100. CDP-Diacylglycerol pyrophostatase (n-C14:1), EC 3.6.1.26
   H2O + CDP-1,2-ditetradec-7-enoylglycerol → CMP + H+ + 1,2-ditetradec-7-enoyl-sn-glycerol 3-phosphate  (cytosol)
   Genes: ECUMN_4446

101. Phosphatidylserine syntase (n-C14:1), EC 2.7.8.8
   L-Serine + CDP-1,2-ditetradec-7-enoylglycerol → CMP + 2 H+ + phosphatidylserine ditetradec-7-enoyl  (cytosol)
   Genes: ECUMN_2911

102. Phosphatidylserine decarboxylase (n-C14:1), EC 4.1.1.65
   2 H+ + phosphatidylserine ditetradec-7-enoyl ⇌ CO2 + phosphatidylethanolamine ditetradec-7-enoyl  (cytosol)
   Genes: ECUMN_4694

103. 1-octadecanoyl-sn-glycerol 3-phosphate O-acyltransferase (n-C18:0), EC 2.3.1.51
   2 H+ + Octadecanoyl-ACP + 1-octadecanoyl-sn-glycerol 3-phosphate → ACP + 1,2-dioctadecanoyl-sn-glycerol 3-phosphate  (cytosol)
   Genes: ECUMN_3501

104. CDP-diacylglycerol synthetase (n-C18:0), EC 2.7.7.41
   CTP + 1,2-dioctadecanoyl-sn-glycerol 3-phosphate ⇌ PPi + H+ + CDP-1,2-dioctadecanoylglycerol  (cytosol)
   Genes: ECUMN_0172 and ECUMN_1655

105. Phosphatidylserine syntase (n-C18:0), EC 2.7.8.8
   L-Serine + CDP-1,2-dioctadecanoylglycerol → CMP + 2 H+ + phosphatidylserine dioctadecanoyl  (cytosol)
   Genes: ECUMN_2911

106. Phosphatidylserine decarboxylase (n-C18:0), EC 4.1.1.65
   2 H+ + phosphatidylserine dioctadecanoyl ⇌ CO2 + phosphatidylethanolamine dioctadecanoyl  (cytosol)
   Genes: ECUMN_4694

107. CDP-Diacylglycerol pyrophostatase (n-C18:0), EC 3.6.1.26
   H2O + CDP-1,2-dioctadecanoylglycerol → CMP + H+ + 1,2-dioctadecanoyl-sn-glycerol 3-phosphate  (cytosol)
   Genes: ECUMN_4446

108. diacylglycerol kinase (n-C18:0), EC 2.7.1.107
   ATP + 1,2-Diacyl-sn-glycerol dioctadecanoyl ⇌ ADP + 1,2-dioctadecanoyl-sn-glycerol 3-phosphate  (cytosol)
   Genes: ECUMN_4576

109. sn-Glycero-3-phosphocholine glycerophosphohydrolase, EC 3.1.4.2, 3.1.4.46
   H2O + Glycerophosphocholine → H+ + Glycerol-3-phosphate + Choline  (cytosol)
   Genes: ECUMN_3911 or ECUMN_2579

110. Lysophospholipase L2 (2-acylglycerophosphoglycerol, n-C14:1), EC 3.1.1.5
   H2O + 2-Acyl-sn-glycero-3-phosphoglycerol tetradec-7-enoyl → H+ + Glycerophosphoglycerol + tetradecenoate  (cytosol)
   Genes: ECUMN_4351

111. Lysophospholipase L2 (2-acylglycerophosphoethanolamine, n-C14:1), EC 3.1.1.5
   H2O + 2-Acyl-sn-glycero-3-phosphoethanolamine tetradec-7-enoyl → H+ + Glycerophosphoethanolamine + tetradecenoate  (cytosol)
   Genes: ECUMN_4351

112. Lysophospholipase L1 (2-acylglycerophosphoethanolamine, n-C18:0) (periplasm), EC 3.1.1.5
   H2O + H+ + L-2-Lysophosphatidylethanolamine → Glycerophosphoethanolamine + ocdca  (cytosol)
   Genes: ECUMN_4351

113. Lysophospholipase L2 (2-acylglycerophosphotidate, n-C14:1), EC 3.1.1.5
   H2O + 2-tetradec-7-enoyl-sn-glycerol 3-phosphate → 2 H+ + Glycerol-3-phosphate + tetradecenoate  (cytosol)
   Genes: ECUMN_4351

Genes: ECUMN_4351, ECUMN_3501, ECUMN_2762, ECUMN_2761, ECUMN_4576, ECUMN_0172, ECUMN_1655, ECUMN_2911, ECUMN_3911, ECUMN_2579, ECUMN_4446, ECUMN_4694, ECUMN_0456, ECUMN_1580, ECUMN_4125, ECUMN_4575, ECUMN_1265, ECUMN_3542, ECUMN_2204, ECUMN_1654, ECUMN_2582, ECUMN_3884, ECUMN_2581, ECUMN_0264

Subsystem: Glycerophospholipid metabolism